TBhypo3765 (celawson87/reverseEcology): Valine, leucine and isoleucine degradation
Organism: an organism or community that the file does not name
7 reactions and 17 genes.
The model file names no subsystems; reactions are grouped by the subsystem or pathway that their identifiers have in BiGG, VMH, KEGG or MetaCyc, so a group may be only a fragment of its pathway.

1. (S)-3-Hydroxyisobutyryl-CoA hydro-lyase (rxn02949_c), EC 4.2.1.17
   H2O + Methacrylyl-CoA <-> (S)-3-Hydroxyisobutyryl-CoA  (cytosol)
   Genes: TBhypo3765_CDS_2300 or TBhypo3765_CDS_1953 or TBhypo3765_CDS_2559 or TBhypo3765_CDS_1846 or TBhypo3765_CDS_2577 or TBhypo3765_CDS_2248 or TBhypo3765_CDS_2275 or TBhypo3765_CDS_1390 or TBhypo3765_CDS_1723

2. (2S,3S)-3-hydroxy-2-methylbutanoyl-CoA:NAD+ oxidoreductase (rxn02933_c), EC 1.1.1.178, 1.1.1.35
   NAD + 2-methyl-3-hydroxy-butyryl-CoA <-> NADH + H+ + 2-Methylacetoacetyl-CoA  (cytosol)
   Genes: TBhypo3765_CDS_2198 and TBhypo3765_CDS_2198

3. Propanoyl-CoA:acetyl-CoA C-acyltransferase (rxn00676_c), EC 2.3.1.16, 2.3.1.9
   Acetyl-CoA + Propionyl-CoA <-> CoA + 2-Methylacetoacetyl-CoA  (cytosol)
   Genes: TBhypo3765_CDS_2522 or TBhypo3765_CDS_2190 or TBhypo3765_CDS_2542 or TBhypo3765_CDS_2621

4. 2 Methyl 3 oxopropanoyl CoA CoA carbonylmutase (rxn00602_c), EC 5.4.99.2
   L-methylmalonyl-CoA <-> Succinyl-CoA  (cytosol)
   Genes: TBhypo3765_CDS_2494

5. L-Alanine:3-oxopropanoate aminotransferase (rxn02925_c), EC 2.6.1.18
   L-Alanine + 3-Oxo-2-methylpropanoate <-> Pyruvate + L-3-Amino-isobutyrate  (cytosol)
   Genes: TBhypo3765_CDS_1766

6. (2S,3S)-3-Hydroxy-2-methylbutanoyl-CoA hydro-liase (rxn02934_c), EC 4.2.1.17
   2-methyl-3-hydroxy-butyryl-CoA <-> H2O + Tiglyl-CoA  (cytosol)
   Genes: (TBhypo3765_CDS_2300 or TBhypo3765_CDS_1953 or TBhypo3765_CDS_2559 or TBhypo3765_CDS_1846 or TBhypo3765_CDS_2577 or TBhypo3765_CDS_2248 or TBhypo3765_CDS_2275 or TBhypo3765_CDS_1390 or TBhypo3765_CDS_1723) or TBhypo3765_CDS_2198

7. 2 Methyl 3 oxopropanoyl CoA 2 epimerase (rxn01996_c), EC 5.1.99.1
   L-methylmalonyl-CoA <-> D-methylmalonyl-CoA  (cytosol)
   Genes: TBhypo3765_CDS_2193

Genes: TBhypo3765_CDS_2300, TBhypo3765_CDS_1953, TBhypo3765_CDS_2559, TBhypo3765_CDS_1846, TBhypo3765_CDS_2577, TBhypo3765_CDS_2248, TBhypo3765_CDS_2275, TBhypo3765_CDS_1390, TBhypo3765_CDS_1723, TBhypo3765_CDS_2198, TBhypo3765_CDS_2522, TBhypo3765_CDS_2190, TBhypo3765_CDS_2542, TBhypo3765_CDS_2621, TBhypo3765_CDS_2494, TBhypo3765_CDS_1766, TBhypo3765_CDS_2193